Transport, periplasmatic in Acinetobacter baumannii ABNIH3 (part 1 of 2)
Subsystem of AGORA2 Acinetobacter baumannii ABNIH3, a genome-scale metabolic model of Acinetobacter baumannii ABNIH3, version 2.01. It holds 305 reactions.

- 2-Hydroxyphenylacetate [extracellular space] <=> 2-Hydroxyphenylacetate [periplasm]. 2-Hydroxyphenylacetate diffusion extracellular to periplasm, no gene assigned.
- 2-Hydroxyphenylacetate [periplasm] + H+ [periplasm] <=> 2-Hydroxyphenylacetate [cytosol] + H+ [cytosol]. 2-Hydroxyphenylacetate transport in via proton symport reversible, periplasmatic, no gene assigned.
- 4-Aminobutanoate [extracellular space] <=> 4-Aminobutanoate [periplasm]. 4-Aminobutanoate diffusion extracellular to periplasm, no gene assigned.
- 4-Aminobutanoate [periplasm] + H+ [periplasm] <=> 4-Aminobutanoate [cytosol] + H+ [cytosol]. Transport of 4-Aminobutyrate  via Proton Symport, Reversible, periplasmatic, no gene assigned.
- 4-hydroxyphenylacetate [extracellular space] <=> 4-hydroxyphenylacetate [periplasm]. 4-hydroxyphenylacetate diffusion extracellular to periplasm, no gene assigned.
- 4-hydroxyphenylacetate [periplasm] + H+ [periplasm] <=> 4-hydroxyphenylacetate [cytosol] + H+ [cytosol]. hydroxyphenylacetate transport in via proton symporter, periplasmatic, no gene assigned.
- 7-Aminoclonazepam [extracellular space] <=> 7-Aminoclonazepam [periplasm]. 7-Aminoclonazepam diffusion extracellular to periplasm, no gene assigned.
- 7-Aminoclonazepam [periplasm] <=> 7-Aminoclonazepam [cytosol]. 7-Aminoclonazepam transport, reversible, hypothetical reaction, periplasmatic, no gene assigned.
- Acetoacetate [extracellular space] <=> Acetoacetate [periplasm]. acetoacetate diffusion extracellular to periplasm, no gene assigned.
- Acetoacetate [periplasm] + H+ [periplasm] <=> Acetoacetate [cytosol] + H+ [cytosol]. Acetoacetate Transport via Proton Symport, periplasmatic, no gene assigned.
- Acetaldehyde [extracellular space] <=> Acetaldehyde [periplasm]. acetaldehyde diffusion extracellular to periplasm, no gene assigned.
- Acetaldehyde [periplasm] <=> Acetaldehyde [cytosol]. Acetaldehyde Reversible Transport, periplasmatic, no gene assigned.
- N-acetyl-D-glucosamine [extracellular space] <=> N-acetyl-D-glucosamine [periplasm]. N-acetyl-D-glucosamine diffusion extracellular to periplasm, no gene assigned.
- N-acetyl-D-glucosamine [periplasm] + Phosphoenolpyruvate [cytosol] => N-acetyl-D-glucosamine 6-phosphate(2-) [cytosol] + Pyruvate [cytosol]. N-Acetyl-D-glucosamine transport via PEP:Pyr PTS, periplasmatic, no gene assigned.
- Acetate [extracellular space] <=> Acetate [periplasm]. acetate diffusion extracellular to periplasm, no gene assigned.
- Acetate [periplasm] <=> Acetate [cytosol]. acetate transporter, periplasmatic, no gene assigned.
- Adenine [extracellular space] <=> Adenine [periplasm]. Adenine diffusion extracellular to periplasm, no gene assigned.
- Adenosylcobalamin [extracellular space] <=> Adenosylcobalamin [periplasm]. Adenosylcobalamin diffusion extracellular to periplasm, no gene assigned.
- Adenosylcobalamin [periplasm] + ATP [cytosol] + H2O [cytosol] => Adenosylcobalamin [cytosol] + ADP [cytosol] + H+ [cytosol] + phosphate [cytosol]. Adenosylcobalamin transport via ABC system, periplasmatic, no gene assigned.
- 2-Oxoglutarate [extracellular space] <=> 2-Oxoglutarate [periplasm]. 2-Oxoglutarate diffusion extracellular to periplasm, no gene assigned.
- 2-Oxoglutarate [periplasm] + H+ [periplasm] <=> 2-Oxoglutarate [cytosol] + H+ [cytosol]. 2-oxoglutarate reversible transport via symport, periplasmatic, no gene assigned.
- L-alanyl-L-aspartate [extracellular space] <=> L-alanyl-L-aspartate [periplasm]. L-alanyl-L-aspartate diffusion extracellular to periplasm, no gene assigned.
- L-alanyl-L-aspartate [periplasm] + ATP [cytosol] + H2O [cytosol] => ADP [cytosol] + L-alanyl-L-aspartate [cytosol] + H+ [cytosol] + phosphate [cytosol]. L-alanyl-L-aspartate transport via ABC system, periplasmatic, no gene assigned.
- L-alanyl-L-glutamine [extracellular space] <=> L-alanyl-L-glutamine [periplasm]. L-alanyl-L-glutamine diffusion extracellular to periplasm, no gene assigned.
- L-alanyl-L-glutamine [periplasm] + ATP [cytosol] + H2O [cytosol] => ADP [cytosol] + L-alanyl-L-glutamine [cytosol] + H+ [cytosol] + phosphate [cytosol]. L-alanyl-L-glutamine transport via ABC system, periplasmatic, no gene assigned.
- L-alanyl-L-glutamate [extracellular space] <=> L-alanyl-L-glutamate [periplasm]. L-alanyl-L-glutamate diffusion extracellular to periplasm, no gene assigned.
- L-alanyl-L-glutamate [periplasm] + ATP [cytosol] + H2O [cytosol] => ADP [cytosol] + L-alanyl-L-glutamate [cytosol] + H+ [cytosol] + phosphate [cytosol]. L-alanyl-L-glutamate transport via ABC system, periplasmatic, no gene assigned.
- L-alanylglycine [extracellular space] <=> L-alanylglycine [periplasm]. L-alanylglycine diffusion extracellular to periplasm, no gene assigned.
- L-alanylglycine [periplasm] + ATP [cytosol] + H2O [cytosol] => ADP [cytosol] + L-alanylglycine [cytosol] + H+ [cytosol] + phosphate [cytosol]. L-alanylglycine transport via ABC system, periplasmatic, no gene assigned.
- L-alanyl-L-histidine [extracellular space] <=> L-alanyl-L-histidine [periplasm]. L-alanyl-L-histidine diffusion extracellular to periplasm, no gene assigned.
- L-alanyl-L-histidine [periplasm] + ATP [cytosol] + H2O [cytosol] => ADP [cytosol] + L-alanyl-L-histidine [cytosol] + H+ [cytosol] + phosphate [cytosol]. L-alanyl-L-histidine transport via ABC system, periplasmatic, no gene assigned.
- L-alanyl-L-leucine [extracellular space] <=> L-alanyl-L-leucine [periplasm]. L-alanyl-L-leucine diffusion extracellular to periplasm, no gene assigned.
- L-alanyl-L-leucine [periplasm] + ATP [cytosol] + H2O [cytosol] => ADP [cytosol] + L-alanyl-L-leucine [cytosol] + H+ [cytosol] + phosphate [cytosol]. L-alanyl-L-leucine transport via ABC system, periplasmatic, no gene assigned.
- L-alanyl-L-threonine [extracellular space] <=> L-alanyl-L-threonine [periplasm]. L-alanyl-L-threonine diffusion extracellular to periplasm, no gene assigned.
- L-alanyl-L-threonine [periplasm] + ATP [cytosol] + H2O [cytosol] => ADP [cytosol] + L-alanyl-L-threonine [cytosol] + H+ [cytosol] + phosphate [cytosol]. L-alanyl-L-threonine transport via ABC system, periplasmatic, no gene assigned.
- D-alanine [extracellular space] <=> D-alanine [periplasm]. D-alanine diffusion extracellular to periplasm, no gene assigned.
- D-alanine [periplasm] + H+ [periplasm] <=> D-alanine [cytosol] + H+ [cytosol]. D-Alanine Transport via Proton Symport, periplasmatic, no gene assigned.
- L-alanine [extracellular space] <=> L-alanine [periplasm]. L-alanine diffusion extracellular to periplasm, no gene assigned.
- L-alanine [periplasm] <=> L-alanine [cytosol]. Transport of Alanine via Pat4, periplasmatic, no gene assigned.
- L-alanine [periplasm] + H+ [periplasm] => L-alanine [cytosol] + H+ [cytosol]. L-alanine transport in via proton symport, periplasmatic, no gene assigned.
- L-alanine [periplasm] + Sodium [periplasm] => L-alanine [cytosol] + Sodium [cytosol]. Alanine-Sodium Symporter, periplasmatic, no gene assigned.
- Allantoin [extracellular space] <=> Allantoin [periplasm]. Allantoin diffusion extracellular to periplasm, no gene assigned.
- Allantoin [periplasm] + H+ [periplasm] <=> Allantoin [cytosol] + H+ [cytosol]. Allatoin transport in via proton symport, periplasmatic, no gene assigned.
- 7-Amino Nitrozepam [extracellular space] <=> 7-Amino Nitrozepam [periplasm]. 7-Amino Nitrozepam diffusion extracellular to periplasm, no gene assigned.
- 7-Amino Nitrozepam [periplasm] <=> 7-Amino Nitrozepam [cytosol]. 7-Amino Nitrozepam transport, reversible, hypothetical reaction, periplasmatic, no gene assigned.
- Arbutin [extracellular space] <=> Arbutin [periplasm]. Arbutin diffusion extracellular to periplasm, no gene assigned.
- Arbutin [periplasm] + Phosphoenolpyruvate [cytosol] => Arbutin 6-phosphate [cytosol] + Pyruvate [cytosol]. arbutin transport via PEP:Pyr PTS, periplasmatic, no gene assigned.
- L-arginine [extracellular space] <=> L-arginine [periplasm]. L-arginine diffusion extracellular to periplasm, no gene assigned.
- L-arginine [periplasm] + H+ [periplasm] => L-arginine [cytosol] + H+ [cytosol]. L arginine transport in via proton symport, periplasmatic, no gene assigned.
- L-arginine [periplasm] + Ornithine [cytosol] <=> L-arginine [cytosol] + Ornithine [periplasm]. Y+Lat2 Utilized Transport, periplasmatic, no gene assigned.
- ATP [cytosol] + H2O [cytosol] + Ornithine [periplasm] => ADP [cytosol] + H+ [cytosol] + Ornithine [cytosol] + phosphate [cytosol]. ornithine transport via ABC system, periplasmatic (EC 3.6.3.21), no gene assigned.
- Ornithine [extracellular space] <=> Ornithine [periplasm]. Ornithine diffusion extracellular to periplasm, no gene assigned.
- L-aspartate [extracellular space] <=> L-aspartate [periplasm]. L-aspartate diffusion extracellular to periplasm, no gene assigned.
- L-aspartate [periplasm] + ATP [cytosol] + H2O [cytosol] => ADP [cytosol] + L-aspartate [cytosol] + H+ [cytosol] + phosphate [cytosol]. L-aspartate transport via ABC system, periplasmatic (EC 3.6.3.21), no gene assigned.
- L-aspartate [periplasm] + H+ [periplasm] <=> L-aspartate [cytosol] + H+ [cytosol]. L-aspartate reversible transport via proton symport, periplasmatic, no gene assigned.
- L-aspartate [periplasm] + 2 H+ [periplasm] => L-aspartate [cytosol] + 2 H+ [cytosol]. Aspartate transport via proton symport (2 H) irreversible, periplasmatic, no gene assigned.
- (R)-3-hydroxybutyrate [extracellular space] <=> (R)-3-hydroxybutyrate [periplasm]. (R)-3-hydroxybutyrate diffusion extracellular to periplasm, no gene assigned.
- (R)-3-hydroxybutyrate [periplasm] <=> (R)-3-hydroxybutyrate [cytosol]. Transport of (R)-3-hydroxybutanoate [extraorganism-cytosol](passive), periplasmatic, no gene assigned.
- butanesulfonate [extracellular space] <=> butanesulfonate [periplasm]. butanesulfonate diffusion extracellular to periplasm, no gene assigned.
- ATP [cytosol] + butanesulfonate [periplasm] + H2O [cytosol] => ADP [cytosol] + butanesulfonate [cytosol] + H+ [cytosol] + phosphate [cytosol]. butanesulfonate transport via ABC system, periplasmatic, no gene assigned.
- Butyrate [extracellular space] <=> Butyrate [periplasm]. butyrate diffusion extracellular to periplasm, no gene assigned.
- Butyrate [periplasm] + H+ [periplasm] <=> Butyrate [cytosol] + H+ [cytosol]. Butyrate Transport via Proton Symport, Reversible, periplasmatic, no gene assigned.
- calcium(2+) [extracellular space] <=> calcium(2+) [periplasm]. calcium(2+) diffusion extracellular to periplasm (EC 3.6.3.8), no gene assigned.
- calcium(2+) [periplasm] + H+ [cytosol] => calcium(2+) [cytosol] + H+ [periplasm]. Calcium transport via proton antiport, irreversible, periplasmatic, no gene assigned.
- Cob(I)alamin [extracellular space] <=> Cob(I)alamin [periplasm]. Cob(I)alamin diffusion extracellular to periplasm, no gene assigned.
- ATP [cytosol] + Cob(I)alamin [periplasm] + H2O [cytosol] => ADP [cytosol] + Cob(I)alamin [cytosol] + H+ [cytosol] + phosphate [cytosol]. Cob(1)alamin transport via ABC system, periplasmatic (EC 3.6.3.33), no gene assigned.
- Cob(II)alamin [extracellular space] <=> Cob(II)alamin [periplasm]. Cob(II)alamin diffusion extracellular to periplasm, no gene assigned.
- ATP [cytosol] + Cob(II)alamin [periplasm] + H2O [cytosol] => ADP [cytosol] + Cob(II)alamin [cytosol] + H+ [cytosol] + phosphate [cytosol]. Cob(II)alamin transport via ABC system, periplasmatic, no gene assigned.
- ATP [cytosol] + Cadmium [cytosol] + H2O [cytosol] => ADP [cytosol] + Cadmium [periplasm] + H+ [cytosol] + phosphate [cytosol]. cadmium transport out via ABC system, periplasmatic, no gene assigned.
- Cadmium [cytosol] + H+ [periplasm] + potassium [periplasm] <=> Cadmium [periplasm] + H+ [cytosol] + potassium [cytosol]. cadmium transport out via antiport, reversible, periplasmatic, no gene assigned.
- Cadmium [extracellular space] <=> Cadmium [periplasm]. Cadmium diffusion extracellular to periplasm, no gene assigned.
- potassium [periplasm] <=> potassium [cytosol]. potassium transport via uniport reversible (facilitated diffusion), periplasmatic, no gene assigned.
- H+ [periplasm] + potassium [cytosol] => H+ [cytosol] + potassium [periplasm]. potassium proton antiporter irreversible, periplasmatic, no gene assigned.
- potassium [extracellular space] <=> potassium [periplasm]. potassium diffusion extracellular to periplasm, no gene assigned.
- H+ [periplasm] + potassium [periplasm] + Zinc [cytosol] <=> H+ [cytosol] + potassium [cytosol] + Zinc [periplasm]. ZN2t4, periplasmatic, no gene assigned.
- Zinc [extracellular space] <=> Zinc [periplasm]. Zinc diffusion extracellular to periplasm, no gene assigned.
- ATP [cytosol] + H2O [cytosol] + Zinc [periplasm] => ADP [cytosol] + H+ [cytosol] + phosphate [cytosol] + Zinc [cytosol]. zinc transport via ABC system, periplasmatic (EC 3.6.3.5), no gene assigned.
- L-cysteinylglycine [extracellular space] <=> L-cysteinylglycine [periplasm]. L-cysteinylglycine diffusion extracellular to periplasm, no gene assigned.
- ATP [cytosol] + L-cysteinylglycine [periplasm] + H2O [cytosol] => ADP [cytosol] + L-cysteinylglycine [cytosol] + H+ [cytosol] + phosphate [cytosol]. L-cysteinylglycine transport via ABC system, periplasmatic, no gene assigned.
- Chloramphenicol [extracellular space] <=> Chloramphenicol [periplasm]. Chloramphenicol diffusion extracellular to periplasm, no gene assigned.
- Chloramphenicol [periplasm] <=> Chloramphenicol [cytosol]. Chloramphenicol transport, reversible, hypothetical reaction, periplasmatic, no gene assigned.
- Choline [extracellular space] <=> Choline [periplasm]. Choline diffusion extracellular to periplasm, no gene assigned.
- Choline [periplasm] + H+ [periplasm] <=> Choline [cytosol] + H+ [cytosol]. choline transport via proton symport, reversible, periplasmatic, no gene assigned.
- Citrate [extracellular space] <=> Citrate [periplasm]. Citrate diffusion extracellular to periplasm, no gene assigned.
- ATP [cytosol] + 2 Citrate [periplasm] + Fe3+ [periplasm] + H2O [cytosol] => ADP [cytosol] + 2 Citrate [cytosol] + Fe3+ [cytosol] + H+ [cytosol] + phosphate [cytosol]. iron (III) dicitrate transport via ABC system, periplasmatic, no gene assigned.
- Chloride [extracellular space] <=> Chloride [periplasm]. Chloride diffusion extracellular to periplasm, no gene assigned.
- Chloride [periplasm] <=> Chloride [cytosol]. Major Facilitator(MFS) TCDB:2.A.1.14.6, periplasmatic, no gene assigned.
- CO2 [extracellular space] <=> CO2 [periplasm]. carbon dioxide diffusion extracellular to periplasm, no gene assigned.
- CO2 [periplasm] <=> CO2 [cytosol]. CO2 Transporter via Diffusion, periplasmatic, no gene assigned.
- Co2+ [extracellular space] <=> Co2+ [periplasm]. Co2+ diffusion extracellular to periplasm, no gene assigned.
- Co2+ [cytosol] <=> Co2+ [periplasm]. cobalt transport in/out via permease (no H+), periplasmatic, no gene assigned.
- cytosine [extracellular space] <=> cytosine [periplasm]. cytosine diffusion extracellular to periplasm, no gene assigned.
- cytosine [periplasm] + H+ [periplasm] => cytosine [cytosol] + H+ [cytosol]. cytosine transport in via proton symport, periplasmatic, no gene assigned.
- Cu2+ [extracellular space] <=> Cu2+ [periplasm]. Cu2+ diffusion extracellular to periplasm, no gene assigned.
- ATP [cytosol] + Cu2+ [periplasm] + H2O [cytosol] => ADP [cytosol] + Cu2+ [cytosol] + H+ [cytosol] + phosphate [cytosol]. Copper transport via ABC system, periplasmatic, no gene assigned.
- ATP [cytosol] + Cu2+ [cytosol] + H2O [cytosol] => ADP [cytosol] + Cu2+ [periplasm] + H+ [cytosol] + phosphate [cytosol]. Copper export via ATPase, periplasmatic, no gene assigned.
- Cyanate [extracellular space] <=> Cyanate [periplasm]. Cyanate diffusion extracellular to periplasm, no gene assigned.
- Cyanate [periplasm] + H+ [periplasm] => Cyanate [cytosol] + H+ [cytosol]. Cyanate transport via proton symport, periplasmatic, no gene assigned.
- Clonazepam [extracellular space] <=> Clonazepam [periplasm]. Clonazepam diffusion extracellular to periplasm, no gene assigned.
- Clonazepam [periplasm] <=> Clonazepam [cytosol]. Clonazepam transport, reversible, hypothetical reaction, periplasmatic, no gene assigned.
- ethanesulfonate [extracellular space] <=> ethanesulfonate [periplasm]. ethanesulfonate diffusion extracellular to periplasm, no gene assigned.
- ATP [cytosol] + ethanesulfonate [periplasm] + H2O [cytosol] => ADP [cytosol] + ethanesulfonate [cytosol] + H+ [cytosol] + phosphate [cytosol]. ethanesulfonate transport via ABC system, periplasmatic, no gene assigned.
- Ethanol [extracellular space] <=> Ethanol [periplasm]. ethanol diffusion extracellular to periplasm, no gene assigned.
- Ethanol [periplasm] + H+ [periplasm] <=> Ethanol [cytosol] + H+ [cytosol]. ethanol reversible transport via proton symport, periplasmatic, no gene assigned.
- Fe2+ [extracellular space] <=> Fe2+ [periplasm]. Fe2+ diffusion extracellular to periplasm, no gene assigned.
- ATP [cytosol] + Fe2+ [periplasm] + H2O [cytosol] => ADP [cytosol] + Fe2+ [cytosol] + H+ [cytosol] + phosphate [cytosol]. iron (II) transport via ABC system, periplasmatic, no gene assigned.
- Fe3+ [extracellular space] <=> Fe3+ [periplasm]. Fe3+ diffusion extracellular to periplasm, no gene assigned.
- ATP [cytosol] + Fe3+ [periplasm] + H2O [cytosol] => ADP [cytosol] + Fe3+ [cytosol] + H+ [cytosol] + phosphate [cytosol]. iron (III) transport via ABC system, periplasmatic (EC 3.6.3.30), no gene assigned.
- Ferrichrome [extracellular space] <=> Ferrichrome [periplasm]. Ferrichrome diffusion extracellular to periplasm, no gene assigned.
- ATP [cytosol] + Ferrichrome [periplasm] + H2O [cytosol] => ADP [cytosol] + Ferrichrome [cytosol] + H+ [cytosol] + phosphate [cytosol]. Ferrichrome transport via ABC module, periplasmatic (EC 3.6.3.34), no gene assigned.
- D-Fructose [extracellular space] <=> D-Fructose [periplasm]. D-Fructose diffusion extracellular to periplasm, no gene assigned.
- D-Fructose [periplasm] + Phosphoenolpyruvate [cytosol] => D-Fructose 1-phosphate [cytosol] + Pyruvate [cytosol]. D-fructose transport via PEP:Pyr PTS, periplasmatic, no gene assigned.
- Fumarate [extracellular space] <=> Fumarate [periplasm]. Fumarate diffusion extracellular to periplasm, no gene assigned.
- Fumarate [periplasm] + 2 H+ [periplasm] => Fumarate [cytosol] + 2 H+ [cytosol]. Fumarate transport via proton symport (2 H), periplasmatic, no gene assigned.
- Fumarate [cytosol] <=> Fumarate [periplasm]. Fumarate transport via diffusion, periplasmatic, no gene assigned.
- D-Galactonate [extracellular space] <=> D-Galactonate [periplasm]. D-Galactonate diffusion extracellular to periplasm, no gene assigned.
- D-Galactonate [periplasm] + H+ [periplasm] <=> D-Galactonate [cytosol] + H+ [cytosol]. D-galactonate transport via proton symport, reversible, periplasmatic, no gene assigned.
- galactitol [extracellular space] <=> galactitol [periplasm]. galactitol diffusion extracellular to periplasm, no gene assigned.
- galactitol [periplasm] + Phosphoenolpyruvate [cytosol] => Galactitol 1-phosphate [cytosol] + Pyruvate [cytosol]. Galactitol transport via PEP:Pyr PTS, periplasmatic, no gene assigned.
- D-Glucosamine [extracellular space] <=> D-Glucosamine [periplasm]. D-Glucosamine diffusion extracellular to periplasm, no gene assigned.
- D-Glucosamine [periplasm] + Phosphoenolpyruvate [cytosol] => D-Glucosamine 6-phosphate [cytosol] + Pyruvate [cytosol]. D-glucosamine transport via PEP:Pyr PTS, periplasmatic, no gene assigned.
- glycolaldehyde [extracellular space] <=> glycolaldehyde [periplasm]. glycolaldehyde diffusion extracellular to periplasm, no gene assigned.
- glycolaldehyde [periplasm] <=> glycolaldehyde [cytosol]. Glycoaldehydye reversible transport, periplasmatic, no gene assigned.
- D-gluconate [extracellular space] <=> D-gluconate [periplasm]. D-gluconate diffusion extracellular to periplasm, no gene assigned.
- D-glucose [extracellular space] <=> D-glucose [periplasm]. D-glucose diffusion extracellular to periplasm, no gene assigned.
- D-glucose [periplasm] + Phosphoenolpyruvate [cytosol] => D-Glucose 6-phosphate [cytosol] + Pyruvate [cytosol]. D-glucose transport via PEP:Pyr PTS, periplasmatic, no gene assigned.
- L-glutamate [extracellular space] <=> L-glutamate [periplasm]. L-glutamate diffusion extracellular to periplasm, no gene assigned.
- ATP [cytosol] + L-glutamate [periplasm] + H2O [cytosol] => ADP [cytosol] + L-glutamate [cytosol] + H+ [cytosol] + phosphate [cytosol]. L-glutamate transport via ABC system, periplasmatic (EC 3.6.3.21), no gene assigned.
- L-glutamate [periplasm] + H+ [periplasm] <=> L-glutamate [cytosol] + H+ [cytosol]. L-glutamate transport via proton symport, reversible, periplasmatic, no gene assigned.
- L-glutamate [periplasm] + Sodium [periplasm] <=> L-glutamate [cytosol] + Sodium [cytosol]. Na+/glutamate symport (reversible), periplasmatic, no gene assigned.
- Glycyl-L-asparagine [extracellular space] <=> Glycyl-L-asparagine [periplasm]. Glycyl-L-asparagine diffusion extracellular to periplasm, no gene assigned.
- ATP [cytosol] + Glycyl-L-asparagine [periplasm] + H2O [cytosol] => ADP [cytosol] + Glycyl-L-asparagine [cytosol] + H+ [cytosol] + phosphate [cytosol]. Glycyl-L-asparagine transport via ABC system, periplasmatic, no gene assigned.
- Glycyl-L-aspartate [extracellular space] <=> Glycyl-L-aspartate [periplasm]. Glycyl-L-aspartate diffusion extracellular to periplasm, no gene assigned.
- ATP [cytosol] + Glycyl-L-aspartate [periplasm] + H2O [cytosol] => ADP [cytosol] + Glycyl-L-aspartate [cytosol] + H+ [cytosol] + phosphate [cytosol]. Glycyl-L-aspartate transport via ABC system, periplasmatic, no gene assigned.
- glycine betaine [extracellular space] <=> glycine betaine [periplasm]. glycine betaine diffusion extracellular to periplasm, no gene assigned.
- ATP [cytosol] + glycine betaine [periplasm] + H2O [cytosol] => ADP [cytosol] + glycine betaine [cytosol] + H+ [cytosol] + phosphate [cytosol]. Glycine betaine transport via ABC system, periplasmatic, no gene assigned.
- glycine betaine [periplasm] + H+ [periplasm] <=> glycine betaine [cytosol] + H+ [cytosol]. Glycine betaine transport via proton symport, reversible, periplasmatic, no gene assigned.
- Gly-Cys [extracellular space] <=> Gly-Cys [periplasm]. Gly-Cys diffusion extracellular to periplasm, no gene assigned.
- ATP [cytosol] + Gly-Cys [periplasm] + H2O [cytosol] => ADP [cytosol] + Gly-Cys [cytosol] + H+ [cytosol] + phosphate [cytosol]. Gly-Cys ABC transporter, periplasmatic, no gene assigned.
- Glycyl-L-glutamine [extracellular space] <=> Glycyl-L-glutamine [periplasm]. Glycyl-L-glutamine diffusion extracellular to periplasm, no gene assigned.
- ATP [cytosol] + Glycyl-L-glutamine [periplasm] + H2O [cytosol] => ADP [cytosol] + Glycyl-L-glutamine [cytosol] + H+ [cytosol] + phosphate [cytosol]. Glycyl-L-glutamine transport via ABC system, periplasmatic, no gene assigned.
- Glycyl-L-glutamate [extracellular space] <=> Glycyl-L-glutamate [periplasm]. Glycyl-L-glutamate diffusion extracellular to periplasm, no gene assigned.
- ATP [cytosol] + Glycyl-L-glutamate [periplasm] + H2O [cytosol] => ADP [cytosol] + Glycyl-L-glutamate [cytosol] + H+ [cytosol] + phosphate [cytosol]. Glycyl-L-glutamate transport via ABC system, periplasmatic, no gene assigned.
- Glycylleucine [extracellular space] <=> Glycylleucine [periplasm]. Glycylleucine diffusion extracellular to periplasm, no gene assigned.
- Glycylleucine [periplasm] + H+ [periplasm] => Glycylleucine [cytosol] + H+ [cytosol]. Transport of Glycylleucine by the Apical Pept1 Amino Acid Transporters, periplasmatic, no gene assigned.
- Glycyl-L-methionine [extracellular space] <=> Glycyl-L-methionine [periplasm]. Glycyl-L-methionine diffusion extracellular to periplasm, no gene assigned.
- ATP [cytosol] + Glycyl-L-methionine [periplasm] + H2O [cytosol] => ADP [cytosol] + Glycyl-L-methionine [cytosol] + H+ [cytosol] + phosphate [cytosol]. Glycyl-L-methionine transport via ABC system, periplasmatic, no gene assigned.
- Glycylphenylalanine [extracellular space] <=> Glycylphenylalanine [periplasm]. Glycylphenylalanine diffusion extracellular to periplasm, no gene assigned.
- ATP [cytosol] + Glycylphenylalanine [periplasm] + H2O [cytosol] => ADP [cytosol] + Glycylphenylalanine [cytosol] + H+ [cytosol] + phosphate [cytosol]. Glycyl-L-phenylalanine transport via ABC system, periplasmatic, no gene assigned.